Bacterial chemotaxis - Haemophilus influenzae CGSHiCZ412602
KEGG pathway hia02030
Organism: Haemophilus influenzae CGSHiCZ412602 (Prokaryotes > Bacteria > other Gammaproteobacteria > Haemophilus)
Genes are placed on KEGG's reference pathway by orthology. The organism may not use every step.
Class: Cellular Processes > Cell motility

Chemotaxis is the process by which cells sense chemical gradients in their environment and then move towards more favorable conditions. In chemotaxis, events at the receptors control autophosphorylation of the CheA histidine kinase, and the phosphohistidine is the substrate for the response regulator CheY, which catalyzes the transfer of the phosphoryl group to a conserved aspartate. The resulting CheY-P can interact with the switch mechanism in the motor. This interaction causes a change in behavior, such as in direction or speed of rotation of flagella.

## Interactions and regulation (reference wiring, genes placed by orthology)
Key: -> activation, -| inhibition, => induced expression, =| repressed expression, --- binding, -+- dissociation, ..> indirect effect, -/- lost interaction, ... state change.
D-Galactose -> mglB
Dipeptide -> H733_1593 [dppA]

## Genes
mglB (H733_1625): Galactose/methyl galactoside ABC transport system, D-galactose-binding periplasmic protein MglB [K10540]
H733_1593: ABC-type dipeptide transport system, periplasmic component [K12368]
